Lactobacillus_reuteri_CF48_3A_ (opencobra/cobratoolbox): Lipopolysaccharide biosynthesis
Organism: Limosilactobacillus reuteri CF48-3A
4 reactions and 6 genes.

- glucosyl-inner core oligosaccharide lipid A + UDPglucose -> galactosyl-glucosyl-inner core oligosaccharide lipid A + proton + UDP in the cytosol. galactosyltransferase I (LPS core synthesis), encoded by 525341.3.peg.1247.
- glucosyl-galactosyl-glucosyl-inner core oligosaccharide lipid A + UDPglucose -> glucosyl-glucosyl-galactosyl-glucosyl-inner core oligosaccharide lipid A + proton + UDP in the cytosol. glucosyltransferase III (LPS core synthesis), encoded by 525341.3.peg.1303.
- hydrogenphosphate + Sucrose <-> D-Fructose + D-Glucose 1-phosphate in the cytosol. Glucosyltransferase IV, reversible, encoded by 525341.3.peg.589.
- dTDP-4-dehydro-6-deoxy-L-mannose(2-) + proton + Nicotinamide adenine dinucleotide phosphate - reduced <-> dTDP-L-rhamnose + Nicotinamide adenine dinucleotide phosphate in the cytosol. dTDP-4-dehydrorhamnose reductase, reversible, encoded by (525341.3.peg.1257 and 525341.3.peg.1259) or 525341.3.peg.612.